# Glyoxylate and dicarboxylate metabolism - Mycoplasma capricolum subsp. capricolum ATCC 27343
KEGG pathway mcp00630
Organism: Mycoplasma capricolum subsp. capricolum ATCC 27343 (Prokaryotes > Bacteria > Mycoplasmatota > Mycoplasma)
Projected from a reference pathway through KEGG orthologs, so not all of it need apply to this organism.
Class: Metabolism > Carbohydrate metabolism

## Reactions
- Glycine => L-Serine. 5,10-Methylenetetrahydrofolate + Glycine + H2O <=> Tetrahydrofolate + L-Serine (R00945, EC 2.1.2.1). Catalysed by glycine hydroxymethyltransferase: glyA (MCAP_0075).
- Glycine => Ammonia. Glycine + Tetrahydrofolate + NAD+ <=> 5,10-Methylenetetrahydrofolate + Ammonia + CO2 + NADH + H+ (R01221, EC 1.4.1.27). Catalysed by dihydrolipoyl dehydrogenase: MCAP_0427, pdhD (MCAP_0228).
